KBase model GCF_000006845.1: Glycine, serine and threonine metabolism
Organism: Neisseria gonorrhoeae FA 1090
17 reactions and 18 genes.
The model file names no subsystems; reactions are grouped by the subsystem or pathway that their identifiers have in BiGG, VMH, KEGG or MetaCyc, so a group may be only a fragment of its pathway.

1. ATP:L-aspartate 4-phosphotransferase (rxn00337_c0), EC 2.7.2.4
   ATP + L-Aspartate ⇌ ADP + 4-Phospho-L-aspartate  (cytosol)
   Genes: NGO0956

2. L-Aspartate-4-semialdehyde:NADP+ oxidoreductase (phosphorylating) (rxn01643_c0), EC 1.2.1.11
   NADPH + H+ + 4-Phospho-L-aspartate → NADP + Phosphate + L-Aspartate4-semialdehyde  (cytosol)
   Genes: NGO1997

3. L-Homoserine:NAD+ oxidoreductase (rxn01301_c0), EC 1.1.1.3
   NAD + L-Homoserine ⇌ NADH + H+ + L-Aspartate4-semialdehyde  (cytosol)
   Genes: NGO0779

4. L-Homoserine:NADP+ oxidoreductase (rxn01302_c0), EC 1.1.1.3
   NADP + L-Homoserine ⇌ NADPH + H+ + L-Aspartate4-semialdehyde  (cytosol)
   Genes: NGO0779

5. glycine:oxygen oxidoreductase (deaminating) (rxn00269_c0), EC 1.4.3.19, 1.4.3.2, 1.4.3.3
   H2O + O2 + Glycine → NH3 + H2O2 + Glyoxalate  (cytosol)
   Genes: NGO2008

6. ATP:L-homoserine O-phosphotransferase (rxn01300_c0), EC 2.7.1.39
   ATP + L-Homoserine ⇌ ADP + H+ + O-Phospho-L-homoserine  (cytosol)
   Genes: NGO2075

7. O-phospho-L-homoserine phosphate-lyase (adding water;L-threonine-forming) (rxn01069_c0), EC 4.2.3.1, 4.2.99.2
   H2O + O-Phospho-L-homoserine → Phosphate + L-Threonine  (cytosol)
   Genes: NGO0689

8. L-threonine ammonia-lyase (2-oxobutanoate-forming) (rxn00737_c0), EC 4.3.1.19
   L-Threonine → NH3 + 2-Oxobutyrate  (cytosol)
   Genes: NGO0444

9. O-phospho-L-serine phosphohydrolase (rxn00420_c0), EC 3.1.3.3
   H2O + phosphoserine → Phosphate + L-Serine  (cytosol)
   Genes: NGO1468 and NGO0842

10. L-serine ammonia-lyase (rxn00165_c0), EC 4.2.1.13, 4.3.1.17, 4.3.1.19
   L-Serine → NH3 + Pyruvate  (cytosol)
   Genes: NGO1773

11. 5,10-Methylenetetrahydrofolate:glycine hydroxymethyltransferase (rxn00692_c0), EC 2.1.2.1
   H2O + Glycine + 5-10-Methylenetetrahydrofolate ⇌ L-Serine + Tetrahydrofolate  (cytosol)
   Genes: NGO0866

12. L-serine hydro-lyase [adding 1-C-(indol-3-yl)glycerol 3-phosphate; L-tryptophan and glyceraldehyde-3-phosphate-forming] (rxn01964_c0), EC 4.2.1.20
   L-Serine + Indoleglycerol phosphate → H2O + L-Tryptophan + Glyceraldehyde3-phosphate  (cytosol)
   Genes: NGO0248 and NGO0274

13. S-aminomethyldihydrolipoylprotein:(6S)-tetrahydrofolate aminomethyltransferase (ammonia-forming) (rxn06600_c0), EC 2.1.2.10
   Tetrahydrofolate + S-Aminomethyldihydrolipoylprotein → NH3 + 5-10-Methylenetetrahydrofolate + Dihydrolipolprotein  (cytosol)
   Genes: NGO1406 and NGO1404

14. dihydrolipoylprotein:NAD+ oxidoreductase (rxn06493_c0), EC 1.8.1.4
   NAD + Dihydrolipolprotein ⇌ NADH + H+ + Lipoylprotein  (cytosol)
   Genes: NGO0925 or (NGO1325 and NGO1404) or NGO1404

15. glycine:lipoylprotein oxidoreductase (decarboxylating and acceptor-aminomethylating) (rxn06377_c0), EC 1.4.4.2
   Glycine + H+ + Lipoylprotein → CO2 + S-Aminomethyldihydrolipoylprotein  (cytosol)
   Genes: NGO1325

16. 3-Phosphoserine:2-oxoglutarate aminotransferase (rxn02914_c0), EC 2.6.1.52
   2-Oxoglutarate + phosphoserine ⇌ L-Glutamate + 3-Phosphonooxypyruvate  (cytosol)
   Genes: NGO1283

17. 3-Phospho-D-glycerate:NAD+ 2-oxidoreductase (rxn01101_c0), EC 1.1.1.95
   NAD + 3-Phosphoglycerate → NADH + H+ + 3-Phosphonooxypyruvate  (cytosol)

Genes: NGO1773, NGO0925, NGO1325, NGO1404, NGO0956, NGO0866, NGO2008, NGO0779, NGO1997, NGO0444, NGO2075, NGO1468, NGO0842, NGO0689, NGO1406, NGO0248, NGO0274, NGO1283